2702.516 (emmamglass/bacterialvaginosis_interactions): Peptidoglycan biosynthesis
Organism: Gardnerella vaginalis
8 reactions and 6 genes.
The model file names no subsystems; reactions are grouped by the subsystem or pathway that their identifiers have in BiGG, VMH, KEGG or MetaCyc, so a group may be only a fragment of its pathway.
Gene identifiers with a prefix, such as slu:KE3_1649, appear to be sequence matches in KEGG and can belong to other species.

1. Undecaprenyl-diphosphate phosphohydrolase, EC 3.6.1.27
   Bactoprenyl diphosphate + H2O -> Phosphate + 2 H+ + Undecaprenylphosphate  (cytosol)
   Genes: slu:KE3_1649

2. Udpmurac(Oyl-L-Ala-D-Gamma-Glu-L-Lys-D-Ala-D-Ala):Undecaprenyl-Phosphate Phospho-N-Acetylmuramoyl-Pentapeptide-Transferase, EC 2.7.8.13
   UDPMurAc(oyl-L-Ala-D-gamma-Glu-L-Lys-D-Ala-D-Ala) + Undecaprenylphosphate <-> MurAc(oyl-L-Ala-D-gamma-Glu-L-Lys-D-Ala-D-Ala)-diphospho- undecaprenol + UMP  (cytosol)
   Genes: gva:HMPREF0424_1104

3. Udp-N-Acetylmuramoyl-L-Alanyl-Gamma-D-Glutamyl-Meso-2,6-Diaminopimeloyl-D-Alanyl-D-Alanine:Undecaprenyl-Phosphate Phospho-N-Acetylmuramoyl-Pentapeptide-Transferase, EC 2.7.8.13
   Undecaprenylphosphate + UDP-N-acetylmuramoyl-L-alanyl-D-glutamyl-6-carboxy-L-lysyl-D-alanyl- D-alanine <-> UMP + Undecaprenyl-diphospho-N-acetylmuramoyl-L-alanyl-D-glutamyl-meso-2-6-diaminopimeloyl-D-alanyl-D-alanine  (cytosol)
   Genes: gva:HMPREF0424_1104

4. Udp-N-Acetyl-D-Glucosamine:Undecaprenyl-Diphospho-N-Acetylmuramoyl-L-Alanyl-Gamma-D-Glutamyl-Meso-2,6-Diaminopimeloyl-D-Alanyl-D-Alanine 4-Beta-N-Acetylglucosaminlytransferase, EC 2.4.1.227
   Undecaprenyl-diphospho-N-acetylmuramoyl-L-alanyl-D-glutamyl-meso-2-6-diaminopimeloyl-D-alanyl-D-alanine + UDP-N-acetylglucosamine <-> Undecaprenyl-diphospho-N-acetylmuramoyl--N-acetylglucosamine-L-ala-D-glu-meso-2-6-diaminopimeloyl-D-ala-D-ala + UDP  (cytosol)
   Genes: gva:HMPREF0424_1101 or lxy:O159_16300

5. Udp-N-Acetyl-D-Glucosamine:N-Acetyl-Alpha-D-Muramyl(Oyl-L-Ala-Gamma-D-Glu-L-Lys-D-Ala-D-Ala)-Diphosphoundecaprenol 4-Beta-N-Acetylglucosaminlytransferase, EC 2.4.1.227
   MurAc(oyl-L-Ala-D-gamma-Glu-L-Lys-D-Ala-D-Ala)-diphospho- undecaprenol + UDP-N-acetylglucosamine <-> Undecaprenyl-diphospho-N-acetylmuramoyl-(N-acetylglucosamine)-L-alanyl-gamma-D-glutamyl-L-lysyl-D-alanyl-D-alanine + UDP  (cytosol)
   Genes: gva:HMPREF0424_1101 or lxy:O159_16300

6. Udp-N-Acetylmuramoyl-L-Alanyl-D-Glutamyl-L-Lysine:Alanyl-D-Alanine Ligase (Adp-Forming), EC 6.3.2.10
   UDP-N-acetylmuramoyl-L-alanyl-D-glutamyl-L-lysine + ATP + Ala-Ala <-> UDP-N-acetylmuramoyl-L-alanyl-D-glutamyl-L-lysyl-D-alanyl-D-alanine + ADP + Phosphate + H+  (cytosol)
   Genes: gva:HMPREF0424_1105 or slac:SKTS_14590

7. UDP-N-acetylmuramoyl-L-alanyl-D-glutamate:L-lysine ligase, EC 6.3.2.7
   ATP + L-Lysine + UDP-N-acetylmuramoyl-L-alanyl-D-glutamate -> UDP-N-acetylmuramoyl-L-alanyl-gamma-D-glutamyl-L-lysine + ADP + Phosphate + H+  (cytosol)

8. UDP-N-acetylmuramoyl-L-alanyl-D-glutamyl-L-lysine:alanyl-D-alanine, EC 6.3.2.10
   UDP-N-acetylmuramoyl-L-alanyl-gamma-D-glutamyl-L-lysine + ATP + Ala-Ala -> UDPMurAc(oyl-L-Ala-D-gamma-Glu-L-Lys-D-Ala-D-Ala) + ADP + Phosphate + H+  (cytosol)

Genes: gva:HMPREF0424_1101, lxy:O159_16300, slu:KE3_1649, gva:HMPREF0424_1105, slac:SKTS_14590, gva:HMPREF0424_1104